iSB619_model (bjyurkovich/escher-interactive), a genome-scale metabolic model of an organism or community that the file does not name: subsystems with one or two reactions

1. 6-phospho-beta-glucosidase, EC 3.2.1.86
   Salicin 6-phosphate + H2O => D-Glucose 6-phosphate + 2-(Hydroxymethyl)phenol  (cytosol)
   Genes: None [SA_RS01500]
2. Indole 3 pyruvate decarboxylase, EC 4.1.1.43, 4.1.1.74
   Indolepyruvate + H+ <=> CO2 + Indole 3 acetaldehyde  (cytosol)
   Genes: None [SA_RS01085]
Subsystem: Glycolysis/Gluconeogenesis

1. N-acetyl-g-glutamyl-phosphate reductase, EC 1.2.1.38
   Nicotinamide adenine dinucleotide phosphate + N-Acetyl-L-glutamate 5-semialdehyde + Phosphate <=> Nicotinamide adenine dinucleotide phosphate - reduced + N-Acetyl-L-glutamyl 5-phosphate + H+  (cytosol)
   Genes: argC [SA_RS01065]
Subsystem: Urea Cycle

1. D-alanine-D-alanine ligase (reversible), EC 6.3.2.4
   ATP + 2 D-Alanine <=> H+ + ADP + Phosphate + D-Alanyl-D-alanine  (cytosol)
   Genes: ddl [SA_RS10855]
2. UDP-N-acetylmuramoyl-L-alanyl-D-glutamyl-meso-2,6-diaminopimeloyl-D-alanyl-D-alanine synthetase, EC 6.3.2.10
   ATP + D-Alanyl-D-alanine + UDP-N-acetylmuramoyl-L-alanyl-D-gamma-glutamyl-meso-2,6-diaminopimelate => H+ + ADP + UDP-N-acetylmuramoyl-L-alanyl-D-glutamyl-meso-2,6-diaminopimeloyl-D-alanyl-D-alanine + Phosphate  (cytosol)
   Genes: None [SA_RS10850]
Subsystem: Alanine and Aspartate Metabolism

1. L-alanine dehydrogenase, EC 1.4.1.1
   H2O + L-Alanine + Nicotinamide adenine dinucleotide => Pyruvate + H+ + Nicotinamide adenine dinucleotide - reduced + Ammonium  (cytosol)
   Genes: None [SA_RS07210] or None [SA_RS08620]
Subsystem: Energy Metabolism

1. Alcohol dehydrogenase (methanol), EC 1.1.1.244
   Nicotinamide adenine dinucleotide + Methanol <=> H+ + Nicotinamide adenine dinucleotide - reduced + Formaldehyde  (cytosol)
   Genes: None [SA_RS06645]
Subsystem: Methane Metabolism

1. Arginine decarboxylase, EC 4.1.1.19
   L-Arginine + H+ => Agmatine + CO2  (cytosol)
   Genes: None [SA_RS02530]
Subsystem: Arginine and Proline Metabolism

1. ATP synthase (four protons for one ATP), EC 3.6.3.14
   4 H+ [extracellular space] + ADP [cytosol] + Phosphate [cytosol] <=> H2O [cytosol] + ATP [cytosol] + 3 H+ [cytosol]
   Genes: None [SA_RS10985] and None [SA_RS10960] and None [SA_RS10980] and None [SA_RS10965] and None [SA_RS10970] and None [SA_RS11000] and None [SA_RS10990] and None [SA_RS10995] and None [SA_RS10975]
2. Succinate-semialdehyde dehydrogenase (NADP), EC 1.2.1.16, 1.2.1.79
   H2O + Nicotinamide adenine dinucleotide phosphate + Succinic semialdehyde => Nicotinamide adenine dinucleotide phosphate - reduced + Succinate + 2 H+  (cytosol)
   Genes: None [SA_RS11060]
Subsystem: Central Metabolism

1. Beta-fructofuranosidase, EC 3.2.1.26
   Sucrose 6-phosphate + H2O => D-Glucose 6-phosphate + D-Fructose  (cytosol)
   Genes: None [SA_RS10600]
2. Sucrose hydrolyzing enzyme, EC 2.4.1.10, 2.4.1.4, 2.4.1.9
   H2O + Sucrose => D-Glucose + D-Fructose  (cytosol)
   Genes: None [SA_RS10600]
Subsystem: Starch and Sucrose Metabolism

1. Isochorismate synthase, EC 5.4.4.2
   Chorismate <=> Isochorismate  (cytosol)
   Genes: None [SA_RS05080]
2. O-succinylbenzoate-CoA synthase, EC 4.2.1.113
   2-Succinyl-6-hydroxy-2,4-cyclohexadiene-1-carboxylate => H2O + O-Succinylbenzoate  (cytosol)
   Genes: None [SA_RS09080]
Subsystem: Quinone Biosynthesis

1. Lysine decarboxylase, EC 4.1.1.18
   L-Lysine + H+ => 1,5-Diaminopentane + CO2  (cytosol)
   Genes: None [SA_RS02530]
Subsystem: Threonine and Lysine Metabolism

1. Mannitol-1-phosphate 5-dehydrogenase, EC 1.1.1.17
   D-Mannitol 1-phosphate + Nicotinamide adenine dinucleotide <=> H+ + Nicotinamide adenine dinucleotide - reduced + D-Fructose 6-phosphate  (cytosol)
   Genes: None [SA_RS11265]
2. Phosphoglycerate dehydrogenase, EC 1.1.1.95
   Nicotinamide adenine dinucleotide + 3-Phospho-D-glycerate => 3-Phosphohydroxypyruvate + Nicotinamide adenine dinucleotide - reduced + H+  (cytosol)
   Genes: None [SA_RS08705]
Subsystem: Alternate Carbon Metabolism

1. Malonyl-CoA-ACP transacylase, EC 2.3.1.-, 2.3.1.0, 2.3.1.39
   Malonyl-CoA + Acyl carrier protein <=> Malonyl-[acyl-carrier protein] + Coenzyme A  (cytosol)
   Genes: None [SA_RS06080]
Subsystem: Fatty Acid  Biosynthesis

1. NAPRTase, EC 2.4.2.11
   Nicotinate + 5-Phospho-alpha-D-ribose 1-diphosphate + H+ <=> Nicotinate D-ribonucleotide + Diphosphate  (cytosol)
   Genes: None [SA_RS09925]
Subsystem: NAD Biosynthesis

1. Pantothenate synthase, EC 6.3.2.1
   ATP + Beta-Alanine + (R)-Pantoate => Diphosphate + (R)-Pantothenate + H+ + AMP  (cytosol)
   Genes: None [SA_RS13685]
Subsystem: Pantothenate and CoA Biosynthesis

1. Phospho-N-acetylmuramoyl-pentapeptide-transferase (meso-2,6-diaminopimelate), EC 2.7.8.13
   UDP-N-acetylmuramoyl-L-alanyl-D-glutamyl-meso-2,6-diaminopimeloyl-D-alanyl-D-alanine + Undecaprenyl phosphate => Undecaprenyl-diphospho-N-acetylmuramoyl-L-alanyl-D-glutamyl-meso-2,6-diaminopimeloyl-D-alanyl-D-alanine + UMP  (cytosol)
   Genes: None [SA_RS05840]
2. UDP-N-acetylmuramoyl-L-alanyl-D-glutamate synthetase, EC 6.3.2.9
   D-Glutamate + ATP + UDP-N-acetylmuramoyl-L-alanine => H+ + ADP + Phosphate + UDP-N-acetylmuramoyl-L-alanyl-D-glutamate  (cytosol)
   Genes: murD [SA_RS05845]
Subsystem: Peptidoglycan Metabolism

1. 6-pyruvoyltetrahydropterin synthase, EC 4.2.3.12
   2-Amino-4-hydroxy-6-(erythro-1,2,3-trihydroxypropyl)dihydropteridine triphosphate => Inorganic triphosphate + 6-Pyruvoyl-5,6,7,8-tetrahydropterin  (cytosol)
   Genes: None [SA_RS03795]
Subsystem: Folate Metabolism